A KEGG organism pathway
Organism: Brucella suis ZW046 (Prokaryotes > Bacteria > Alphaproteobacteria > Brucella)
Genes are placed on KEGG's reference pathway by orthology. The organism may not use every step.

Reactions
* L-Selenocysteine => L-Alanine + Hydrogen selenide. L-Selenocysteine + Reduced acceptor <=> Hydrogen selenide + L-Alanine + Acceptor (R03599, EC 4.4.1.16). Catalysed by cysteine desulfurase / selenocysteine lyase: IY72_04380.
* Selenate => Adenylyl selenate. ATP + Selenate <=> Diphosphate + Adenylyl selenate (R04929, EC 2.7.7.4). Catalysed by bifunctional enzyme CysN/CysC: IY72_00805; sulfate adenylyltransferase subunit 2: IY72_00800.
* L-Selenocystathionine => Selenohomocysteine. L-Selenocystathionine + H2O <=> Selenohomocysteine + Ammonia + Pyruvate (R04941, EC 4.4.1.13). Catalysed by cysteine-S-conjugate beta-lyase: IY72_03455.
* Selenohomocysteine => L-Selenomethionine. Selenohomocysteine + 5-Methyltetrahydropteroyltri-L-glutamate <=> L-Selenomethionine + Tetrahydropteroyltri-L-glutamate (R09365, EC 2.1.1.13). Catalysed by 5-methyltetrahydrofolate--homocysteine methyltransferase: IY72_00785.
* L-Selenomethionine => Methaneselenol. L-Selenomethionine + H2O <=> Methaneselenol + Ammonia + 2-Oxobutanoate (R04770, EC 4.4.1.11). Catalysed by methionine-gamma-lyase: IY72_09375.
* L-Selenomethionine => Selenomethionyl-tRNA(Met). ATP + L-Selenomethionine + tRNA(Met) <=> AMP + Diphosphate + Selenomethionyl-tRNA(Met) (R04773, EC 6.1.1.10). Catalysed by methionyl-tRNA synthetase: IY72_04690.
* Selenite => Hydrogen selenide. Hydrogen selenide + 3 NADP+ + 3 H2O <=> Selenite + 3 NADPH + 5 H+ (R03596, EC 1.8.1.9). Catalysed by thioredoxin reductase (NADPH): IY72_07105.
* Methylselenic acid => Methaneselenol. 2 NADPH + 2 H+ + Methylselenic acid <=> 2 NADP+ + 2 H2O + Methaneselenol (R09372, EC 1.8.1.9). Catalysed by thioredoxin reductase (NADPH): IY72_07105.

The pathway described above: Selenocompound metabolism - Brucella suis ZW046
KEGG pathway bsg00450
Class: Metabolism > Metabolism of other amino acids
